Path2Models BMID000000142083: Methane metabolism
Organism: Bacillus megaterium WSH-002
26 reactions and 41 genes.
The model assigns no subsystems; reactions are grouped by the KEGG pathway of their KEGG reaction, so a group may be only a fragment of its pathway. Arrows are two-way because the pipeline did not curate directions.

reaction | equation | compartment | EC | gene rule | PMID
D-fructose-1,6-bisphosphate D-glyceraldehyde-3-phosphate-lyase (glycerone-phosphate-forming) | D-fructofuranose 1,6-bisphosphate(4-) <-> D-glyceraldehyde 3-phosphate + glycerone phosphate | intracellular | 4.1.2.13 | BMWSH_0106 | -
ATP:glycerone phosphotransferase | H(+) + ADP + glycerone phosphate <-> ATP + glycerone | intracellular | 2.7.1.29 | BMWSH_3463 | -
ATP:D-fructose-6-phosphate 1-phosphotransferase | H(+) + D-fructofuranose 1,6-bisphosphate(4-) + ADP <-> ATP + beta-D-fructofuranose 6-phosphate(2-) | intracellular | 2.7.1.11 | BMWSH_1235 or BMWSH_1781 | -
D-Fructose-1,6-bisphosphate 1-phosphohydrolase | H2O + D-fructofuranose 1,6-bisphosphate(4-) <-> beta-D-fructofuranose 6-phosphate(2-) + phosphate | intracellular | 3.1.3.11 | BMWSH_1781 or BMWSH_1235 | -
D-arabino-hex-3-ulose-6-phosphate isomerase | beta-D-fructofuranose 6-phosphate(2-) <-> D-arabino-hex-3-ulose 6-phosphate(2-) | intracellular | 5.3.1.27 | BMWSH_4351 | -
D-arabino-hex-3-ulose-6-phosphate formaldehyde-lyase (D-ribulose-5-phosphate-forming) | D-ribulose 5-phosphate(2-) + formaldehyde <-> D-arabino-hex-3-ulose 6-phosphate(2-) | intracellular | 4.1.2.-, 4.1.2.43 | BMWSH_3691 or BMWSH_4350 | -
3-Phosphoserine:2-oxoglutarate aminotransferase | 2-oxoglutarate + O-phospho-L-serine <-> 3-phospho-hydroxypyruvate + L-glutamate | intracellular | 2.6.1.52 | BMWSH_4651 | -
3-Phospho-D-glycerate:NAD+ 2-oxidoreductase | H(+) + NADH(2-) + 3-phospho-hydroxypyruvate <-> 3-phospho-D-glycerate + NAD(+) | intracellular | 1.1.1.95 | BMWSH_0866 or BMWSH_2815 or BMWSH_3192 | -
2-Phospho-D-glycerate 2,3-phosphomutase | 3-phospho-D-glycerate <-> 2-phospho-D-glycerate | intracellular | 5.4.2.1, 5.4.2.4 | BMWSH_0227 or BMWSH_1407 or BMWSH_4679 | -
2-phospho-D-glycerate hydro-lyase (phosphoenolpyruvate-forming) | H2O + phosphoenolpyruvate <-> 2-phospho-D-glycerate | intracellular | 4.2.1.11 | BMWSH_0228 | -
(S)-malate:NAD+ oxidoreductase | H(+) + NADH(2-) + oxaloacetate <-> NAD(+) + (S)-malate | intracellular | 1.1.1.299, 1.1.1.37, 1.1.1.38 | BMWSH_0483 | -
Formate:NAD+ oxidoreductase | formate + NAD(+) <-> NADH(2-) + CO(2) | intracellular | 1.2.1.2 | BMWSH_0236 | -
phosphate:oxaloacetate carboxy-lyase (adding phosphate;phosphoenolpyruvate-forming) | H(+) + oxaloacetate + phosphate <-> CO(2) + H2O + phosphoenolpyruvate | intracellular | 4.1.1.31 | BMWSH_4435 or BMWSH_0384 | -
pyruvate:ferredoxin 2-oxidoreductase (CoA-acetylating) | H(+) + CO(2) + reduced ferredoxin + acetyl-CoA(4-) <-> CoA + oxidized ferredoxin + pyruvate | intracellular | 1.2.7.-, 1.2.7.1 | BMWSH_0795 or BMWSH_3375 or BMWSH_3376 or BMWSH_3377 or BMWSH_3881 or BMWSH_3882 or BMWSH_3883 or BMWSH_3884 | -
ATP:pyruvate,water phosphotransferase | H2O + pyruvate + ATP <-> 2 H(+) + AMP + phosphoenolpyruvate + phosphate | intracellular | 2.7.9.2 | BMWSH_3415 or BMWSH_3582 or BMWSH_0476 or BMWSH_3684 | -
formate:NADP+ oxidoreductase | formate + NADP(+) <-> CO(2) + NADPH | intracellular | 1.2.1.2, 1.2.1.43 | BMWSH_0236 | -
methanol:NAD+ oxidoreductase | H(+) + NADH(2-) + formaldehyde <-> methanol + NAD(+) | intracellular | 1.1.1.244 | BMWSH_0039 or BMWSH_1286 or BMWSH_2169 | -
Methanol:oxygen oxidereductase | hydrogen peroxide + formaldehyde <-> methanol + dioxygen | intracellular | 1.1.3.13 | BMWSH_0039 or BMWSH_1286 or BMWSH_2169 | -
methanol:ferricytochrome-c oxidoreductase | 2 H(+) + 2 ferrocytochrome c + formaldehyde <-> methanol + 2 ferricytochrome c | intracellular | 1.1.2.7 | BMWSH_0039 or BMWSH_1286 or BMWSH_2169 | -
acetyl-CoA:phosphate acetyltransferase | CoA + acetyl phosphate(2-) <-> acetyl-CoA(4-) + phosphate | intracellular | 2.3.1.8 | BMWSH_0077 | -
Acetate:CoA ligase (AMP-forming) | diphosphate(3-) + AMP + acetyl-CoA(4-) <-> CoA + acetate + ATP | intracellular | 6.2.1.1 | BMWSH_0436 or BMWSH_2756 | -
ATP:acetate phosphotransferase | acetyl phosphate(2-) + ADP <-> acetate + ATP | intracellular | 2.7.2.1, 2.7.2.15 | BMWSH_0456 | -
(R)-2-phospho-3-sulfolactate phosphohydrolase | (2R)-2-O-phosphonato-3-sulfonatolactate(4-) + H2O <-> (R)-3-sulfolactate + phosphate | intracellular | 3.1.3.71 | BMWSH_2873 | -
5,10-Methylenetetrahydrofolate:glycine hydroxymethyltransferase | (6R)-5,10-methylenetetrahydrofolate + H2O + glycine <-> L-serine + (6S)-5,6,7,8-tetrahydrofolate | intracellular | 2.1.2.1 | BMWSH_0118 or BMWSH_0752 | -
5,10-methylenetetrahydromethanopterin:glycine hydroxymethyltransferase | H2O + glycine + 5,10-methylenetetrahydromethanopterin(3-) <-> L-serine + 5,6,7,8-tetrahydromethanopterin(3-) | intracellular | 2.1.2.-, 2.1.2.1 | BMWSH_0118 | -
L-Serine:glyoxylate aminotransferase | L-serine + glyoxylate <-> glycine + 3-hydroxypyruvate | intracellular | 2.6.1.45 | BMWSH_0118 | -

Genes: BMWSH_0106, BMWSH_0228, BMWSH_0227, BMWSH_1407, BMWSH_4679, BMWSH_1235, BMWSH_1781, BMWSH_0436, BMWSH_2756, BMWSH_0483, BMWSH_3691, BMWSH_4350, BMWSH_4351, BMWSH_0866, BMWSH_2815, BMWSH_3192, BMWSH_4651, BMWSH_0118, BMWSH_0752, BMWSH_0077, BMWSH_0456, BMWSH_3463, BMWSH_4435, BMWSH_0384, BMWSH_3415, BMWSH_3582, BMWSH_0476, BMWSH_3684, BMWSH_0236, BMWSH_2873, BMWSH_0039, BMWSH_1286, BMWSH_2169, BMWSH_0795, BMWSH_3375, BMWSH_3376, BMWSH_3377, BMWSH_3881, BMWSH_3882, BMWSH_3883, BMWSH_3884